One subsystem of Lactobacillus plantarum strain Nizo2877 (Tjmoutinho/Lactobacillus), a genome-scale metabolic model of Lactiplantibacillus plantarum: 108 reactions and 113 genes.
The model file names no subsystems; reactions are grouped by the subsystem or pathway that their identifiers have in BiGG, VMH, KEGG or MetaCyc, so a group may be only a fragment of its pathway.

reaction | equation | compartment | EC | gene rule | PMID
hydrogenase (ubiquinone-8: 2 protons) | 2 H+ [cytosol] + H2 [cytosol] + Ubiquinone-8 [cytosol] => 2 H+ [extracellular] + Ubiquinol-8 [cytosol] | several | 1.18.99.1 | 1590_._155_._peg_._1675 | -
L-methionine R-oxide transport via ABC system | H2O [cytosol] + ATP [cytosol] + L-methionine R-oxide [extracellular] => ADP [cytosol] + Phosphate [cytosol] + H+ [cytosol] + L-methionine R-oxide [cytosol] | several | - | (1590_._155_._peg_._1809 or 1590_._155_._peg_._2750 or 1590_._155_._peg_._605) and (1590_._155_._peg_._1810 or 1590_._155_._peg_._2751 or 1590_._155_._peg_._603) | -
Lead (Pb+2) ABC transporter | H2O [cytosol] + ATP [cytosol] + Pb [cytosol] => ADP [cytosol] + Phosphate [cytosol] + H+ [cytosol] + Pb [extracellular] | several | - | 1590_._155_._peg_._1002 or 1590_._155_._peg_._13 or 1590_._155_._peg_._42 | -
glycine transport in/out via proton symport | Glycine [extracellular] + H+ [extracellular] <=> Glycine [cytosol] + H+ [cytosol] | several | 2.A.3.1.- | 1590_._155_._peg_._1911 or 1590_._155_._peg_._22 or 1590_._155_._peg_._2813 | -
oligopeptide-transporting ATPase | H2O [cytosol] + ATP [cytosol] + L-alanylglycine [extracellular] => ADP [cytosol] + Phosphate [cytosol] + H+ [cytosol] + L-alanylglycine [cytosol] | several | 3.6.3.23, 3.A.1.5.- | 1590_._155_._peg_._2357 or 1590_._155_._peg_._2355 or 1590_._155_._peg_._2356 or (1590_._155_._peg_._1376 or 1590_._155_._peg_._2353 or 1590_._155_._peg_._310 or 1590_._155_._peg_._330 or 1590_._155_._peg_._390 or 1590_._155_._peg_._482 or 1590_._155_._peg_._483) | -
Dipeptide transport via ABC system (ala-thr) | H2O [cytosol] + ATP [cytosol] + ala-L-Thr-L [extracellular] => ADP [cytosol] + Phosphate [cytosol] + H+ [cytosol] + ala-L-Thr-L [cytosol] | several | 3.A.1.5.- | 1590_._155_._peg_._2357 or 1590_._155_._peg_._2355 or 1590_._155_._peg_._2356 or (1590_._155_._peg_._1376 or 1590_._155_._peg_._2353 or 1590_._155_._peg_._310 or 1590_._155_._peg_._330 or 1590_._155_._peg_._390 or 1590_._155_._peg_._482 or 1590_._155_._peg_._483) | -
Dipeptide transport via ABC system (ala-glu) | H2O [cytosol] + ATP [cytosol] + ala-L-glu-L [extracellular] => ADP [cytosol] + Phosphate [cytosol] + H+ [cytosol] + ala-L-glu-L [cytosol] | several | 3.A.1.5.- | 1590_._155_._peg_._2357 or 1590_._155_._peg_._2355 or 1590_._155_._peg_._2356 or (1590_._155_._peg_._1376 or 1590_._155_._peg_._2353 or 1590_._155_._peg_._310 or 1590_._155_._peg_._330 or 1590_._155_._peg_._390 or 1590_._155_._peg_._482 or 1590_._155_._peg_._483) | -
salicin transport via PEP:Pyr PTS | Phosphoenolpyruvate [cytosol] + Salicin [extracellular] <=> Pyruvate [cytosol] + Salicin-6P [cytosol] | several | - | (1590_._155_._peg_._1467 or 1590_._155_._peg_._159 or 1590_._155_._peg_._173 or 1590_._155_._peg_._2454 or 1590_._155_._peg_._932) and (1590_._155_._peg_._1467 or 1590_._155_._peg_._159 or 1590_._155_._peg_._173 or 1590_._155_._peg_._932) and (1590_._155_._peg_._1467 or 1590_._155_._peg_._159 or 1590_._155_._peg_._173 or 1590_._155_._peg_._932) and 1590_._155_._peg_._2363 | -
D-glucosamine transport via PEP:Pyr PTS | Phosphoenolpyruvate [cytosol] + GLUM [extracellular] <=> Pyruvate [cytosol] + D-Glucosamine phosphate [cytosol] | several | - | 1590_._155_._peg_._2363 | -
D-fructose transport via PEP:Pyr PTS | Phosphoenolpyruvate [cytosol] + D-Fructose [extracellular] <=> Pyruvate [cytosol] + D-fructose-1-phosphate [cytosol] | several | - | (1590_._155_._peg_._163 or 1590_._155_._peg_._164 or 1590_._155_._peg_._3058) and (1590_._155_._peg_._163 or 1590_._155_._peg_._164 or 1590_._155_._peg_._3058) and 1590_._155_._peg_._2363 and 1590_._155_._peg_._3058 | -
mannitol transport via PEP:Pyr PTS | Phosphoenolpyruvate [cytosol] + D-Mannitol [extracellular] <=> Pyruvate [cytosol] + D-mannitol-1-phosphate [cytosol] | several | - | 1590_._155_._peg_._2363 and 1590_._155_._peg_._512 and 1590_._155_._peg_._512 and 1590_._155_._peg_._514 | -
maltose transport via PEP:Pyr PTS | Phosphoenolpyruvate [cytosol] + Maltose [extracellular] <=> Pyruvate [cytosol] + maltose-6-phosphate [cytosol] | several | - | 1590_._155_._peg_._2363 | -
sucrose transport via PEP:Pyr PTS | Phosphoenolpyruvate [cytosol] + Sucrose [extracellular] <=> Pyruvate [cytosol] + 6-Phosphosucrose [cytosol] | several | - | (1590_._155_._peg_._471 or 1590_._155_._peg_._857) and (1590_._155_._peg_._471 or 1590_._155_._peg_._857) and 1590_._155_._peg_._2363 | -
Galactitol transport via PEP:Pyr PTS | Phosphoenolpyruvate [cytosol] + Dulcose [extracellular] <=> Pyruvate [cytosol] + Galactitol 1-phosphate [cytosol] | several | - | 1590_._155_._peg_._190 and 1590_._155_._peg_._191 and 1590_._155_._peg_._2363 | -
N-Acetyl-D-glucosamine transport via PEP:Pyr PTS | Phosphoenolpyruvate [cytosol] + N-Acetyl-D-glucosamine [extracellular] <=> Pyruvate [cytosol] + N-Acetyl-D-glucosamine 6-phosphate [cytosol] | several | - | (1590_._155_._peg_._1076 or 1590_._155_._peg_._2140) and (1590_._155_._peg_._1076 or 1590_._155_._peg_._2140) and 1590_._155_._peg_._2363 | -
arbutin transport via PEP:Pyr PTS | Phosphoenolpyruvate [cytosol] + Ursin [extracellular] <=> Pyruvate [cytosol] + Arbutin-6P [cytosol] | several | - | (1590_._155_._peg_._1467 or 1590_._155_._peg_._159 or 1590_._155_._peg_._173 or 1590_._155_._peg_._2454 or 1590_._155_._peg_._932) and (1590_._155_._peg_._1467 or 1590_._155_._peg_._159 or 1590_._155_._peg_._173 or 1590_._155_._peg_._932) and (1590_._155_._peg_._1467 or 1590_._155_._peg_._159 or 1590_._155_._peg_._173 or 1590_._155_._peg_._932) and 1590_._155_._peg_._2363 | -
D-sorbitol transport via PEP:Pyr PTS | Phosphoenolpyruvate [cytosol] + Sorbitol [extracellular] <=> Pyruvate [cytosol] + Sorbitol 6-phosphate [cytosol] | several | - | 1590_._155_._peg_._2363 and 1590_._155_._peg_._281 and 1590_._155_._peg_._283 | -
D-mannose transport via PEP:Pyr PTS | Phosphoenolpyruvate [cytosol] + D-Mannose [extracellular] <=> Pyruvate [cytosol] + D-mannose-6-phosphate [cytosol] | several | - | 1590_._155_._peg_._1243 or ((1590_._155_._peg_._1241 or 1590_._155_._peg_._1246 or 1590_._155_._peg_._1247) and (1590_._155_._peg_._1241 or 1590_._155_._peg_._1246 or 1590_._155_._peg_._1247) and 1590_._155_._peg_._1242 and 1590_._155_._peg_._2363) | -
D-glucose transport via PEP:Pyr PTS | D-Glucose [extracellular] + Phosphoenolpyruvate [cytosol] <=> Pyruvate [cytosol] + D-glucose-6-phosphate [cytosol] | several | - | 1590_._155_._peg_._2363 | -
trehalose transport via PEP:Pyr PTS | Phosphoenolpyruvate [cytosol] + TRHL [extracellular] <=> Pyruvate [cytosol] + Trehalose 6-phosphate [cytosol] | several | - | (1590_._155_._peg_._533 or 1590_._155_._peg_._534 or 1590_._155_._peg_._839) and (1590_._155_._peg_._533 or 1590_._155_._peg_._534 or 1590_._155_._peg_._839) and 1590_._155_._peg_._2363 | -
cellobiose transport via PEP:Pyr PTS | Phosphoenolpyruvate [cytosol] + CELB [extracellular] <=> Pyruvate [cytosol] + cellobiose 6-phoshate [cytosol] | several | - | ((1590_._155_._peg_._1041 or 1590_._155_._peg_._153 or 1590_._155_._peg_._1699 or 1590_._155_._peg_._2455 or 1590_._155_._peg_._550 or 1590_._155_._peg_._684 or 1590_._155_._peg_._687) and (1590_._155_._peg_._1944 or 1590_._155_._peg_._2453)) or (1590_._155_._peg_._1042 or 1590_._155_._peg_._1943 or 1590_._155_._peg_._2454) | -
Cadmium-translocating P-type ATPase | H2O [cytosol] + ATP [cytosol] + Cd2+ [cytosol] => ADP [cytosol] + Phosphate [cytosol] + H+ [cytosol] + Cd2+ [extracellular] | several | 3.6.3.3, 3.6.3.46, 3.A.3.-.- | 1590_._155_._peg_._1002 or 1590_._155_._peg_._13 or 1590_._155_._peg_._42 | -
ATP phosphohydrolase (glycerol-3-phosphate-importing) | H2O [cytosol] + ATP [cytosol] + Glycerol-3-phosphate [extracellular] => ADP [cytosol] + Phosphate [cytosol] + H+ [cytosol] + Glycerol-3-phosphate [cytosol] | several | 3.6.3.20, 7.6.2.j | 1590_._155_._peg_._2401 or 1590_._155_._peg_._2400 | -
H2Ot5 | H2O [cytosol] => H2O [extracellular] | several | - | - | -
Na+/glutamate symport | L-Glutamate [extracellular] + Na+ [extracellular] <=> L-Glutamate [cytosol] + Na+ [cytosol] | several | - | 1590_._155_._peg_._1210 | -
L-arabinose transport via proton symport | H+ [extracellular] + L-Arabinose [extracellular] <=> H+ [cytosol] + L-Arabinose [cytosol] | several | - | 1590_._155_._peg_._200 | -
oligopeptide-transporting ATPase | H2O [cytosol] + ATP [cytosol] + Cys-Gly [extracellular] => ADP [cytosol] + Phosphate [cytosol] + H+ [cytosol] + Cys-Gly [cytosol] | several | 3.6.3.23, 3.A.1.5.- | 1590_._155_._peg_._2357 or 1590_._155_._peg_._2355 or 1590_._155_._peg_._2356 or (1590_._155_._peg_._1376 or 1590_._155_._peg_._2353 or 1590_._155_._peg_._310 or 1590_._155_._peg_._330 or 1590_._155_._peg_._390 or 1590_._155_._peg_._482 or 1590_._155_._peg_._483) | -
D-gluconate transport via proton symport, reversible | H+ [extracellular] + GLCN [extracellular] <=> H+ [cytosol] + GLCN [cytosol] | several | - | 1590_._155_._peg_._2342 | -
Ammonia transport via diffusion | NH3 [extracellular] <=> NH3 [cytosol] | several | - | 1590_._155_._peg_._615 | -
iron (II) transport via ABC system | H2O [cytosol] + ATP [cytosol] + Fe2+ [extracellular] => ADP [cytosol] + Phosphate [cytosol] + H+ [cytosol] + Fe2+ [cytosol] | several | - | 1590_._155_._peg_._2524 | -
oligopeptide-transporting ATPase | H2O [cytosol] + ATP [cytosol] + Gly-Met [extracellular] => ADP [cytosol] + Phosphate [cytosol] + H+ [cytosol] + Gly-Met [cytosol] | several | 3.6.3.23, 3.A.1.5.- | 1590_._155_._peg_._2357 or 1590_._155_._peg_._2355 or 1590_._155_._peg_._2356 or (1590_._155_._peg_._1376 or 1590_._155_._peg_._2353 or 1590_._155_._peg_._310 or 1590_._155_._peg_._330 or 1590_._155_._peg_._390 or 1590_._155_._peg_._482 or 1590_._155_._peg_._483) | -
phosphate-transporting ATPase | H2O [cytosol] + ATP [cytosol] + Phosphate [extracellular] <=> ADP [cytosol] + 2 Phosphate [cytosol] + H+ [cytosol] | several | 3.6.3.27, 3.A.1.7.-, 7.3.2.1 | (1590_._155_._peg_._1326 or 1590_._155_._peg_._1336) and (1590_._155_._peg_._1339 or 1590_._155_._peg_._1340) and 1590_._155_._peg_._1337 and 1590_._155_._peg_._1338 | -
nonpolar-amino-acid-transporting ATPase | H2O [cytosol] + ATP [cytosol] + L-Methionine [extracellular] => ADP [cytosol] + Phosphate [cytosol] + L-Methionine [cytosol] + H+ [cytosol] | several | 3.6.3.22 | (1590_._155_._peg_._1809 or 1590_._155_._peg_._2750 or 1590_._155_._peg_._605) and (1590_._155_._peg_._1810 or 1590_._155_._peg_._2751 or 1590_._155_._peg_._603) | -
cytochrome oxidase bo3 (ubiquinol-8: 2.5 protons) | 0.5 O2 [cytosol] + 2.5 H+ [cytosol] + Ubiquinol-8 [cytosol] => H2O [cytosol] + 2.5 H+ [extracellular] + Ubiquinone-8 [cytosol] | several | - | 1590_._155_._peg_._1675 and 1590_._155_._peg_._1676 | -
Choline ABC transport | H2O [cytosol] + ATP [cytosol] + Choline sulfate [extracellular] => ADP [cytosol] + Phosphate [cytosol] + H+ [cytosol] + Choline sulfate [cytosol] | several | - | 1590_._155_._peg_._2624 | -
zinc transport via ABC system | H2O [cytosol] + ATP [cytosol] + Zn2+ [extracellular] => ADP [cytosol] + Phosphate [cytosol] + Zn2+ [cytosol] + H+ [cytosol] | several | 3.A.1.15.-, 7.2.2.s | 1590_._155_._peg_._710 | -
choline transport via ABC system | H2O [cytosol] + ATP [cytosol] + Choline [extracellular] => ADP [cytosol] + Phosphate [cytosol] + H+ [cytosol] + Choline [cytosol] | several | - | 1590_._155_._peg_._2624 | -
oligopeptide-transporting ATPase | H2O [cytosol] + ATP [cytosol] + ala-L-asp-L [extracellular] => ADP [cytosol] + Phosphate [cytosol] + H+ [cytosol] + ala-L-asp-L [cytosol] | several | 3.6.3.23, 3.A.1.5.- | 1590_._155_._peg_._2357 or 1590_._155_._peg_._2355 or 1590_._155_._peg_._2356 or (1590_._155_._peg_._1376 or 1590_._155_._peg_._2353 or 1590_._155_._peg_._310 or 1590_._155_._peg_._330 or 1590_._155_._peg_._390 or 1590_._155_._peg_._482 or 1590_._155_._peg_._483) | -
Gly-Phe ABC transporters | H2O [cytosol] + ATP [cytosol] + Gly-Phe [extracellular] => ADP [cytosol] + Phosphate [cytosol] + H+ [cytosol] + Gly-Phe [cytosol] | several | 3.A.1.5.- | 1590_._155_._peg_._2357 or 1590_._155_._peg_._2355 or 1590_._155_._peg_._2356 or (1590_._155_._peg_._1376 or 1590_._155_._peg_._2353 or 1590_._155_._peg_._310 or 1590_._155_._peg_._330 or 1590_._155_._peg_._390 or 1590_._155_._peg_._482 or 1590_._155_._peg_._483) | -
D-serine transport via proton symport | H+ [extracellular] + D-Serine [extracellular] <=> H+ [cytosol] + D-Serine [cytosol] | several | 2.A.3.1.- | 1590_._155_._peg_._1911 or 1590_._155_._peg_._22 or 1590_._155_._peg_._2813 | -
SERt2 | L-Serine [extracellular] + H+ [extracellular] <=> L-Serine [cytosol] + H+ [cytosol] | several | 2.A.42.-.- | (1590_._155_._peg_._1911 or 1590_._155_._peg_._22 or 1590_._155_._peg_._2813) or 1590_._155_._peg_._729 | -
D-xylose transport in via proton symport | H+ [extracellular] + Xylose [extracellular] <=> H+ [cytosol] + Xylose [cytosol] | several | - | 1590_._155_._peg_._200 or (1590_._155_._peg_._1551 or 1590_._155_._peg_._594) | -
ferrichrome transport via ABC system | H2O [cytosol] + ATP [cytosol] + Ferrichrome [extracellular] => ADP [cytosol] + Phosphate [cytosol] + H+ [cytosol] + Ferrichrome [cytosol] | several | - | 1590_._155_._peg_._958 | -
D-methionine transport via ABC system | H2O [cytosol] + ATP [cytosol] + D-Methionine [extracellular] => ADP [cytosol] + Phosphate [cytosol] + H+ [cytosol] + D-Methionine [cytosol] | several | 7.4.2.j | (1590_._155_._peg_._1809 or 1590_._155_._peg_._2750 or 1590_._155_._peg_._605) and (1590_._155_._peg_._1810 or 1590_._155_._peg_._2751 or 1590_._155_._peg_._603) | -
Butyro-betaine ABC transport | H2O [cytosol] + ATP [cytosol] + Butyro-betaine [extracellular] => ADP [cytosol] + Phosphate [cytosol] + H+ [cytosol] + Butyro-betaine [cytosol] | several | - | 1590_._155_._peg_._630 and 1590_._155_._peg_._630 and 1590_._155_._peg_._631 | -
Gly-Cys ABC transporters | H2O [cytosol] + ATP [cytosol] + Gly-Cys [extracellular] => ADP [cytosol] + Phosphate [cytosol] + H+ [cytosol] + Gly-Cys [cytosol] | several | 3.A.1.5.- | 1590_._155_._peg_._2357 or 1590_._155_._peg_._2355 or 1590_._155_._peg_._2356 or (1590_._155_._peg_._1376 or 1590_._155_._peg_._2353 or 1590_._155_._peg_._310 or 1590_._155_._peg_._330 or 1590_._155_._peg_._390 or 1590_._155_._peg_._482 or 1590_._155_._peg_._483) | -
Xanthine ion-coupled transport | H+ [extracellular] + XAN [extracellular] <=> H+ [cytosol] + XAN [cytosol] | several | 2.A.40.-.- | 1590_._155_._peg_._2007 | -
oligopeptide-transporting ATPase | H2O [cytosol] + ATP [cytosol] + Gly-Gln [extracellular] => ADP [cytosol] + Phosphate [cytosol] + H+ [cytosol] + Gly-Gln [cytosol] | several | 3.6.3.23, 3.A.1.5.- | 1590_._155_._peg_._2357 or 1590_._155_._peg_._2355 or 1590_._155_._peg_._2356 or (1590_._155_._peg_._1376 or 1590_._155_._peg_._2353 or 1590_._155_._peg_._310 or 1590_._155_._peg_._330 or 1590_._155_._peg_._390 or 1590_._155_._peg_._482 or 1590_._155_._peg_._483) | -
allantoin transport in via proton symport | H+ [extracellular] + Allantoin [extracellular] <=> H+ [cytosol] + Allantoin [cytosol] | several | - | 1590_._155_._peg_._50 | -
riboflavin transport in via proton symport | H+ [extracellular] + Riboflavin [extracellular] <=> H+ [cytosol] + Riboflavin [cytosol] | several | - | 1590_._155_._peg_._2875 | -
D-alanine transport via proton symport | H+ [extracellular] + D-Alanine [extracellular] <=> H+ [cytosol] + D-Alanine [cytosol] | several | 2.A.3.1.- | (1590_._155_._peg_._1911 or 1590_._155_._peg_._22 or 1590_._155_._peg_._2813) or (1590_._155_._peg_._1911 or 1590_._155_._peg_._22 or 1590_._155_._peg_._2813) | -
D-galactose transport in via proton symport | H+ [extracellular] + Galactose [extracellular] <=> H+ [cytosol] + Galactose [cytosol] | several | - | 1590_._155_._peg_._200 | -
cytosine transport in via proton symport | H+ [extracellular] + Cytosine [extracellular] <=> H+ [cytosol] + Cytosine [cytosol] | several | - | 1590_._155_._peg_._50 | -
Na+/malate symporter | L-Malate [extracellular] + Na+ [extracellular] <=> L-Malate [cytosol] + Na+ [cytosol] | several | - | 1590_._155_._peg_._1651 or 1590_._155_._peg_._359 | -
Maltose permease MAL31 | H+ [extracellular] + L-Malate [extracellular] <=> H+ [cytosol] + L-Malate [cytosol] | several | 2.A.56.-.- | 1590_._155_._peg_._1651 or 1590_._155_._peg_._359 | -
Thiamine transporter | H+ [extracellular] + Thiamin [extracellular] <=> H+ [cytosol] + Thiamin [cytosol] | several | - | 1590_._155_._peg_._50 | -
L-lactate reversible transport via proton symport | H+ [extracellular] + L-Lactate [extracellular] <=> H+ [cytosol] + L-Lactate [cytosol] | several | - | 1590_._155_._peg_._2816 | -
L-lysine reversible transport via proton symport | L-Lysine [extracellular] + H+ [extracellular] <=> L-Lysine [cytosol] + H+ [cytosol] | several | - | 1590_._155_._peg_._1576 | -
Glycine betaine transport via ABC system | H2O [cytosol] + ATP [cytosol] + BET [extracellular] => ADP [cytosol] + Phosphate [cytosol] + H+ [cytosol] + BET [cytosol] | several | 3.A.1.12.- | (1590_._155_._peg_._630 and 1590_._155_._peg_._630 and 1590_._155_._peg_._631) or 1590_._155_._peg_._631 | -
Gly-Try ABC transporters | H2O [cytosol] + ATP [cytosol] + Gly-Tyr [extracellular] => ADP [cytosol] + Phosphate [cytosol] + H+ [cytosol] + Gly-Tyr [cytosol] | several | 3.A.1.5.- | 1590_._155_._peg_._2357 or 1590_._155_._peg_._2355 or 1590_._155_._peg_._2356 or (1590_._155_._peg_._1376 or 1590_._155_._peg_._2353 or 1590_._155_._peg_._310 or 1590_._155_._peg_._330 or 1590_._155_._peg_._390 or 1590_._155_._peg_._482 or 1590_._155_._peg_._483) | -
ATP phosphohydrolase (ferric-ion-transporting) | H2O [cytosol] + ATP [cytosol] + fe3 [extracellular] => ADP [cytosol] + Phosphate [cytosol] + H+ [cytosol] + fe3 [cytosol] | several | 3.6.3.30, 7.2.2.e | - | -
Proton sodium antiport | H+ [cytosol] + Na+ [extracellular] <=> H+ [extracellular] + Na+ [cytosol] | several | - | (1590_._155_._peg_._1203 or 1590_._155_._peg_._654) or (1590_._155_._peg_._1405 or 1590_._155_._peg_._1483 or 1590_._155_._peg_._2035 or 1590_._155_._peg_._2085) or (1590_._155_._peg_._1405 or 1590_._155_._peg_._1483 or 1590_._155_._peg_._2035 or 1590_._155_._peg_._2085) | -
manganese transport in via proton symport | Mn2+ [extracellular] + H+ [extracellular] => Mn2+ [cytosol] + H+ [cytosol] | several | 2.A.55.-.- | 1590_._155_._peg_._1056 or 1590_._155_._peg_._2378 or 1590_._155_._peg_._540 | -
cobalt transport in/out via permease (no H+) | Co2+ [cytosol] <=> Co2+ [extracellular] | several | - | 1590_._155_._peg_._3151 | -
arsenobetaine transport in via ABC system | H2O [cytosol] + ATP [cytosol] + ARSENOBETAINE [extracellular] => ADP [cytosol] + Phosphate [cytosol] + H+ [cytosol] + ARSENOBETAINE [cytosol] | several | - | 1590_._155_._peg_._630 and 1590_._155_._peg_._630 and 1590_._155_._peg_._631 | -
L-methionine S-oxide transport via ABC system | H2O [cytosol] + ATP [cytosol] + L-Methionine S-oxide [extracellular] => ADP [cytosol] + Phosphate [cytosol] + H+ [cytosol] + L-Methionine S-oxide [cytosol] | several | - | (1590_._155_._peg_._1809 or 1590_._155_._peg_._2750 or 1590_._155_._peg_._605) and (1590_._155_._peg_._1810 or 1590_._155_._peg_._2751 or 1590_._155_._peg_._603) | -
Transport of a-ketoglutarate, extracellular | 2-Oxoglutarate [extracellular] + H+ [extracellular] <=> 2-Oxoglutarate [cytosol] + H+ [cytosol] | several | 2.A.1.6.- | 1590_._155_._peg_._1651 or 1590_._155_._peg_._359 | -
Mercury (Hg+2) ABC transporter | H2O [cytosol] + ATP [cytosol] + Hg2+ [cytosol] => ADP [cytosol] + Phosphate [cytosol] + H+ [cytosol] + Hg2+ [extracellular] | several | - | 1590_._155_._peg_._1002 or 1590_._155_._peg_._13 or 1590_._155_._peg_._42 | -
oligopeptide-transporting ATPase | H2O [cytosol] + ATP [cytosol] + Ala-Leu [extracellular] => ADP [cytosol] + Phosphate [cytosol] + H+ [cytosol] + Ala-Leu [cytosol] | several | 3.6.3.23, 3.A.1.5.- | 1590_._155_._peg_._2357 or 1590_._155_._peg_._2355 or 1590_._155_._peg_._2356 or (1590_._155_._peg_._1376 or 1590_._155_._peg_._2353 or 1590_._155_._peg_._310 or 1590_._155_._peg_._330 or 1590_._155_._peg_._390 or 1590_._155_._peg_._482 or 1590_._155_._peg_._483) | -
oligopeptide-transporting ATPase | H2O [cytosol] + ATP [cytosol] + gly-asp-L [extracellular] => ADP [cytosol] + Phosphate [cytosol] + H+ [cytosol] + gly-asp-L [cytosol] | several | 3.6.3.23 | 1590_._155_._peg_._2357 or 1590_._155_._peg_._2355 or 1590_._155_._peg_._2356 or (1590_._155_._peg_._1376 or 1590_._155_._peg_._2353 or 1590_._155_._peg_._310 or 1590_._155_._peg_._330 or 1590_._155_._peg_._390 or 1590_._155_._peg_._482 or 1590_._155_._peg_._483) | -
Citrate transport via succinate antiport | Succinate [cytosol] + Citrate [extracellular] <=> Succinate [extracellular] + Citrate [cytosol] | several | - | 1590_._155_._peg_._1640 | -
cytochrome oxidase bd (menaquinol-8: 2 protons) | 0.5 O2 [cytosol] + 2 H+ [cytosol] + Menaquinol 8 [cytosol] => H2O [cytosol] + 2 H+ [extracellular] + Menaquinone 8 [cytosol] | several | - | 1590_._155_._peg_._1675 or 1590_._155_._peg_._1676 | -
monosaccharide-transporting ATPase | H2O [cytosol] + ATP [cytosol] + D-Ribose [extracellular] => ADP [cytosol] + Phosphate [cytosol] + H+ [cytosol] + D-Ribose [cytosol] | several | 3.6.3.17 | 1590_._155_._peg_._287 | -
Hypoxanthine ion-coupled transport | H+ [extracellular] + HYXN [extracellular] <=> H+ [cytosol] + HYXN [cytosol] | several | - | 1590_._155_._peg_._1436 or 1590_._155_._peg_._2005 | -
Crotono-betaine ABC transport | H2O [cytosol] + ATP [cytosol] + crotonobetaine [extracellular] => ADP [cytosol] + Phosphate [cytosol] + H+ [cytosol] + crotonobetaine [cytosol] | several | - | 1590_._155_._peg_._630 and 1590_._155_._peg_._630 and 1590_._155_._peg_._631 | -
Dipeptide transport via ABC system (gly-pro-L) | H2O [cytosol] + ATP [cytosol] + gly-pro-L [extracellular] => ADP [cytosol] + Phosphate [cytosol] + H+ [cytosol] + gly-pro-L [cytosol] | several | 3.A.1.5.- | 1590_._155_._peg_._2357 or 1590_._155_._peg_._2355 or 1590_._155_._peg_._2356 or (1590_._155_._peg_._1376 or 1590_._155_._peg_._2353 or 1590_._155_._peg_._310 or 1590_._155_._peg_._330 or 1590_._155_._peg_._390 or 1590_._155_._peg_._482 or 1590_._155_._peg_._483) | -
Gly-Leu ABC transporters | H2O [cytosol] + ATP [cytosol] + Gly-Leu [extracellular] => ADP [cytosol] + Phosphate [cytosol] + H+ [cytosol] + Gly-Leu [cytosol] | several | 3.A.1.5.- | 1590_._155_._peg_._2357 or 1590_._155_._peg_._2355 or 1590_._155_._peg_._2356 or (1590_._155_._peg_._1376 or 1590_._155_._peg_._2353 or 1590_._155_._peg_._310 or 1590_._155_._peg_._330 or 1590_._155_._peg_._390 or 1590_._155_._peg_._482 or 1590_._155_._peg_._483) | -
Biotin ABC transporter | H2O [cytosol] + ATP [cytosol] + BIOT [extracellular] => ADP [cytosol] + Phosphate [cytosol] + H+ [cytosol] + BIOT [cytosol] | several | - | 1590_._155_._peg_._599 | -
ABC-type manganese permease complex | H2O [cytosol] + ATP [cytosol] + Mn2+ [extracellular] => ADP [cytosol] + Phosphate [cytosol] + Mn2+ [cytosol] + H+ [cytosol] | several | 3.6.3.35, 3.A.1.15.-, 7.2.2.c | 1590_._155_._peg_._1646 and 1590_._155_._peg_._1647 and 1590_._155_._peg_._1648 | -
O2 transport via diffusion | O2 [extracellular] <=> O2 [cytosol] | several | - | - | -
Dipeptide transport via ABC system (gly-glu) | H2O [cytosol] + ATP [cytosol] + gly-glu-L [extracellular] => ADP [cytosol] + Phosphate [cytosol] + H+ [cytosol] + gly-glu-L [cytosol] | several | - | 1590_._155_._peg_._2357 or 1590_._155_._peg_._2355 or 1590_._155_._peg_._2356 or (1590_._155_._peg_._1376 or 1590_._155_._peg_._2353 or 1590_._155_._peg_._310 or 1590_._155_._peg_._330 or 1590_._155_._peg_._390 or 1590_._155_._peg_._482 or 1590_._155_._peg_._483) | -
oligopeptide-transporting ATPase | H2O [cytosol] + ATP [cytosol] + Ala-Gln [extracellular] => ADP [cytosol] + Phosphate [cytosol] + H+ [cytosol] + Ala-Gln [cytosol] | several | 3.6.3.23, 3.A.1.5.- | 1590_._155_._peg_._2357 or 1590_._155_._peg_._2355 or 1590_._155_._peg_._2356 or (1590_._155_._peg_._1376 or 1590_._155_._peg_._2353 or 1590_._155_._peg_._310 or 1590_._155_._peg_._330 or 1590_._155_._peg_._390 or 1590_._155_._peg_._482 or 1590_._155_._peg_._483) | -
Uracil permease | H+ [extracellular] + Uracil [extracellular] <=> H+ [cytosol] + Uracil [cytosol] | several | 2.A.40.-.- | 1590_._155_._peg_._50 or 1590_._155_._peg_._1792 | -
ATP phosphohydrolase (polar-amino-acid-importing) | H2O [cytosol] + ATP [cytosol] + L-Glutamine [extracellular] => ADP [cytosol] + Phosphate [cytosol] + L-Glutamine [cytosol] + H+ [cytosol] | several | 3.6.3.21, 7.4.2.1 | 1590_._155_._peg_._1461 | -
Dipeptide transport via ABC system (met-ala) | H2O [cytosol] + ATP [cytosol] + met-L-ala-L [extracellular] => ADP [cytosol] + Phosphate [cytosol] + H+ [cytosol] + met-L-ala-L [cytosol] | several | 3.A.1.5.- | 1590_._155_._peg_._2357 or 1590_._155_._peg_._2355 or 1590_._155_._peg_._2356 or (1590_._155_._peg_._1376 or 1590_._155_._peg_._2353 or 1590_._155_._peg_._310 or 1590_._155_._peg_._330 or 1590_._155_._peg_._390 or 1590_._155_._peg_._482 or 1590_._155_._peg_._483) | -
Dipeptide transport via ABC system (gly-asn) | H2O [cytosol] + ATP [cytosol] + gly-asn-L [extracellular] => ADP [cytosol] + Phosphate [cytosol] + H+ [cytosol] + gly-asn-L [cytosol] | several | 3.A.1.5.- | 1590_._155_._peg_._2357 or 1590_._155_._peg_._2355 or 1590_._155_._peg_._2356 or (1590_._155_._peg_._1376 or 1590_._155_._peg_._2353 or 1590_._155_._peg_._310 or 1590_._155_._peg_._330 or 1590_._155_._peg_._390 or 1590_._155_._peg_._482 or 1590_._155_._peg_._483) | -
Potassium uptake | K+ [extracellular] <=> K+ [cytosol] | several | 1.A.1.-.- | 1590_._155_._peg_._1890 | -
oligopeptide-transporting ATPase | H2O [cytosol] + ATP [cytosol] + Ala-His [extracellular] => ADP [cytosol] + Phosphate [cytosol] + H+ [cytosol] + Ala-His [cytosol] | several | 3.6.3.23, 3.A.1.5.- | 1590_._155_._peg_._2357 or 1590_._155_._peg_._2355 or 1590_._155_._peg_._2356 or (1590_._155_._peg_._1376 or 1590_._155_._peg_._2353 or 1590_._155_._peg_._310 or 1590_._155_._peg_._330 or 1590_._155_._peg_._390 or 1590_._155_._peg_._482 or 1590_._155_._peg_._483) | -
thiamine transport via ABC system | H2O [cytosol] + ATP [cytosol] + Thiamin [extracellular] => ADP [cytosol] + Phosphate [cytosol] + H+ [cytosol] + Thiamin [cytosol] | several | 7.6.2.p | 1590_._155_._peg_._499 and 1590_._155_._peg_._500 | -
CO2 transporter via diffusion | CO2 [extracellular] <=> CO2 [cytosol] | several | - | - | -
Octadecanoate transport via proton symport | H+ [extracellular] + ocdca [extracellular] => H+ [cytosol] + ocdca [cytosol] | several | - | - | -
Heme transport via ABC system | H2O [cytosol] + ATP [cytosol] + Heme [extracellular] => ADP [cytosol] + Phosphate [cytosol] + Heme [cytosol] + H+ [cytosol] | several | - | - | -
Menaquinone transport | Menaquinone 7 [extracellular] => Menaquinone 7 [cytosol] | several | - | - | -
Pantothenate sodium symporter | PAN [extracellular] + Na+ [extracellular] => PAN [cytosol] + Na+ [cytosol] | several | - | - | -
spermidine transport via ABC system | H2O [cytosol] + ATP [cytosol] + Spermidine [extracellular] => ADP [cytosol] + Phosphate [cytosol] + H+ [cytosol] + Spermidine [cytosol] | several | 3.6.3.31 | - | -
sulfate transport in via proton symport | Sulfate [extracellular] + H+ [extracellular] => Sulfate [cytosol] + H+ [cytosol] | several | 2.A.53.-.- | - | -
L-valine transport in via proton symport | H+ [extracellular] + L-Valine [extracellular] => H+ [cytosol] + L-Valine [cytosol] | several | - | - | -
Branched chain amino acid:H+ symporter (Isoleucine) | H+ [extracellular] + L-Isoleucine [extracellular] => H+ [cytosol] + L-Isoleucine [cytosol] | several | - | - | -
folate transport via proton simport | H+ [extracellular] + Folate [extracellular] => H+ [cytosol] + Folate [cytosol] | several | - | - | -
ATP-dependent permease AUS1 | Lanosterol [extracellular] => Lanosterol [cytosol] | several | - | - | -
NADH dehydrogenase (demethylmenaquinone-8 & 2.8 protons) | NAD [cytosol] + 2.8 H+ [extracellular] + 2-Demethylmenaquinol 8 [cytosol] => NADH [cytosol] + 3.8 H+ [cytosol] + 2-Demethylmenaquinone 8 [cytosol] | several | 1.6.5.3 | - | -
NMN permease | Nicotinamide ribonucleotide [extracellular] => Nicotinamide ribonucleotide [cytosol] | several | - | - | -
calcium transport in/out via proton antiporter | Ca2+ [extracellular] + H+ [cytosol] => Ca2+ [cytosol] + H+ [extracellular] | several | 2.A.19.-.- | - | -
chlorideion transport out via diffusion | Cl- [extracellular] => Cl- [cytosol] | several | - | - | -
Copper transport via ABC system | H2O [cytosol] + ATP [cytosol] + Cu2+ [extracellular] => ADP [cytosol] + Phosphate [cytosol] + Cu2+ [cytosol] + H+ [cytosol] | several | - | 1590_._155_._peg_._1002 or 1590_._155_._peg_._13 or 1590_._155_._peg_._42 | -
Copper-transporting ATPase | H2O [cytosol] + ATP [cytosol] + Cu2+ [cytosol] => ADP [cytosol] + Phosphate [cytosol] + Cu2+ [extracellular] + H+ [cytosol] | several | 3.6.3.-, 3.6.3.4, 3.A.3.-.- | 1590_._155_._peg_._1002 or 1590_._155_._peg_._13 or 1590_._155_._peg_._42 | -
Mg2+-importing ATPase | H2O [cytosol] + ATP [cytosol] + Mg [extracellular] => ADP [cytosol] + Phosphate [cytosol] + H+ [cytosol] + Mg [cytosol] | several | 3.6.3.2, 7.2.2.m | - | -
magnesium transport in/out via permease (no H+) | Mg [cytosol] <=> Mg [extracellular] | several | 1.A.35.-.- | 1590_._155_._peg_._3151 | -

Genes: 1590_._155_._peg_._1675, 1590_._155_._peg_._1809, 1590_._155_._peg_._2750, 1590_._155_._peg_._605, 1590_._155_._peg_._1810, 1590_._155_._peg_._2751, 1590_._155_._peg_._603, 1590_._155_._peg_._1002, 1590_._155_._peg_._13, 1590_._155_._peg_._42, 1590_._155_._peg_._1911, 1590_._155_._peg_._22, 1590_._155_._peg_._2813, 1590_._155_._peg_._2357, 1590_._155_._peg_._2355, 1590_._155_._peg_._2356, 1590_._155_._peg_._1376, 1590_._155_._peg_._2353, 1590_._155_._peg_._310, 1590_._155_._peg_._330, 1590_._155_._peg_._390, 1590_._155_._peg_._482, 1590_._155_._peg_._483, 1590_._155_._peg_._1467, 1590_._155_._peg_._159, 1590_._155_._peg_._173, 1590_._155_._peg_._2454, 1590_._155_._peg_._932, 1590_._155_._peg_._2363, 1590_._155_._peg_._163, 1590_._155_._peg_._164, 1590_._155_._peg_._3058, 1590_._155_._peg_._2401, 1590_._155_._peg_._2400, 1590_._155_._peg_._1210, 1590_._155_._peg_._200, 1590_._155_._peg_._512, 1590_._155_._peg_._514, 1590_._155_._peg_._2342, 1590_._155_._peg_._615, 1590_._155_._peg_._2524, 1590_._155_._peg_._1326, 1590_._155_._peg_._1336, 1590_._155_._peg_._1339, 1590_._155_._peg_._1340, 1590_._155_._peg_._1337, 1590_._155_._peg_._1338, 1590_._155_._peg_._1676, 1590_._155_._peg_._2624, 1590_._155_._peg_._710, 1590_._155_._peg_._471, 1590_._155_._peg_._857, 1590_._155_._peg_._190, 1590_._155_._peg_._191, 1590_._155_._peg_._729, 1590_._155_._peg_._1551, 1590_._155_._peg_._594, 1590_._155_._peg_._958, 1590_._155_._peg_._1076, 1590_._155_._peg_._2140, 1590_._155_._peg_._630, 1590_._155_._peg_._631, 1590_._155_._peg_._2007, 1590_._155_._peg_._50, 1590_._155_._peg_._2875, 1590_._155_._peg_._281, 1590_._155_._peg_._283, 1590_._155_._peg_._1651, 1590_._155_._peg_._359, 1590_._155_._peg_._1243, 1590_._155_._peg_._1241, 1590_._155_._peg_._1246, 1590_._155_._peg_._1247, 1590_._155_._peg_._1242, 1590_._155_._peg_._2816, 1590_._155_._peg_._1576, 1590_._155_._peg_._1203, 1590_._155_._peg_._654, 1590_._155_._peg_._1405, 1590_._155_._peg_._1483, 1590_._155_._peg_._2035, 1590_._155_._peg_._2085, 1590_._155_._peg_._1056, 1590_._155_._peg_._2378, 1590_._155_._peg_._540, 1590_._155_._peg_._3151, 1590_._155_._peg_._1640, 1590_._155_._peg_._533, 1590_._155_._peg_._534, 1590_._155_._peg_._839, 1590_._155_._peg_._287, 1590_._155_._peg_._1436, 1590_._155_._peg_._2005, 1590_._155_._peg_._599, 1590_._155_._peg_._1646, 1590_._155_._peg_._1647, 1590_._155_._peg_._1648, 1590_._155_._peg_._1792, 1590_._155_._peg_._1461, 1590_._155_._peg_._1890, 1590_._155_._peg_._499, 1590_._155_._peg_._500, 1590_._155_._peg_._1041, 1590_._155_._peg_._153, 1590_._155_._peg_._1699, 1590_._155_._peg_._2455, 1590_._155_._peg_._550, 1590_._155_._peg_._684, 1590_._155_._peg_._687, 1590_._155_._peg_._1944, 1590_._155_._peg_._2453, 1590_._155_._peg_._1042, 1590_._155_._peg_._1943

Subsystem: Transport